A KEGG organism pathway
Organism: Methanoplanus endosymbiosus (Prokaryotes > Archaea > Methanobacteriota > Methanoplanus) (part 3 of 4)
The steps and any description are KEGG's general ones. This genome's genes are matched to them by orthology.

Reaction sequence 34 (genes listed for only part of it)
8) Precorrin 6Y <=> Precorrin 8X. Reaction R05149. No gene is listed for this step.
9) Precorrin 8X <=> Hydrogenobyrinate (R05177, EC 5.4.99.61). Catalysed by precorrin-8X/cobalt-precorrin-8 methylmutase: L6E24_01490.
10) Hydrogenobyrinate <=> Hydrogenobyrinate a,c diamide. Hydrogenobyrinate + 2 L-Glutamine + 2 ATP + 2 H2O <=> Hydrogenobyrinate a,c diamide + 2 Orthophosphate + 2 L-Glutamate + 2 ADP (R05224, EC 6.3.5.9). Catalysed by cobyrinic acid a,c-diamide synthase: cobB.
11) Hydrogenobyrinate a,c diamide <=> Cob(II)yrinate a,c diamide. Reaction R05227. No gene is listed for this step.

Reaction sequence 35 (genes listed for only part of it)
1) L-Glutamine <=> Carbamoyl phosphate. 2 ATP + L-Glutamine + HCO3- + H2O <=> 2 ADP + Orthophosphate + L-Glutamate + Carbamoyl phosphate (R00575, EC 6.3.5.5). Catalysed by carbamoyl-phosphate synthase large subunit: carB (L6E24_14160); carbamoyl-phosphate synthase small subunit: carA (L6E24_14165).
2) Carbamoyl phosphate <=> N-Carbamoyl-L-aspartate. Carbamoyl phosphate + L-Aspartate <=> Orthophosphate + N-Carbamoyl-L-aspartate (R01397, EC 2.1.3.2). Catalysed by aspartate carbamoyltransferase catalytic subunit: pyrB (L6E24_11675); aspartate carbamoyltransferase regulatory subunit: pyrI (L6E24_11670).
3) N-Carbamoyl-L-aspartate <=> (S)-Dihydroorotate. Reaction R01993. No gene is listed for this step.
4) (S)-Dihydroorotate <=> Orotate. (S)-Dihydroorotate + NAD+ <=> Orotate + H+ + NADH (R01869, EC 1.3.1.14). Catalysed by dihydroorotate dehydrogenase electron transfer subunit: L6E24_00800; dihydroorotate dehydrogenase (NAD+) catalytic subunit: L6E24_00795.
5) Orotate + 5-Phospho-alpha-D-ribose 1-diphosphate <=> Orotidine 5'-phosphate. Orotidine 5'-phosphate + Diphosphate <=> Orotate + 5-Phospho-alpha-D-ribose 1-diphosphate (R01870, EC 2.4.2.10). Catalysed by orotate phosphoribosyltransferase: pyrE (L6E24_13510).
6) Orotidine 5'-phosphate <=> UMP. Orotidine 5'-phosphate <=> UMP + CO2 (R00965, EC 4.1.1.23). Catalysed by orotidine-5'-phosphate decarboxylase: pyrF (L6E24_07350).

Reaction sequence 36 (genes listed for only part of it)
1) L-Aspartate <=> 4-Phospho-L-aspartate. Reaction R00480 (L6E24_08595), as in step 1 of reaction sequence 3.
2) 4-Phospho-L-aspartate <=> L-Aspartate 4-semialdehyde. Reaction R02291 (asd), as in step 2 of reaction sequence 3.
3) L-Aspartate 4-semialdehyde <=> L-Homoserine. L-Homoserine + NAD+ <=> L-Aspartate 4-semialdehyde + NADH + H+ (R01773, EC 1.1.1.3). Catalysed by homoserine dehydrogenase: L6E24_13920. Alternatively: L-Homoserine + NADP+ <=> L-Aspartate 4-semialdehyde + NADPH + H+ (R01775, EC 1.1.1.3). Catalysed by homoserine dehydrogenase: L6E24_13920.
4) L-Homoserine <=> O-Succinyl-L-homoserine. Reaction R01777. No gene is listed for this step.
5) O-Succinyl-L-homoserine <=> L-Cystathionine. Reaction R03260. No gene is listed for this step.
6) From the product of step 3: L-Homoserine <=> O-Phospho-L-homoserine. Reaction R01771. No gene is listed for this step.
7) O-Phospho-L-homoserine <=> L-Cystathionine. Reaction R13363. No gene is listed for this step.
8) L-Cystathionine <=> L-Homocysteine. Reaction R01286. No gene is listed for this step.
9) L-Homocysteine <=> L-Methionine. 5-Methyltetrahydropteroyltri-L-glutamate + L-Homocysteine <=> Tetrahydropteroyltri-L-glutamate + L-Methionine (R04405, EC 2.1.1.14). Catalysed by 5-methyltetrahydropteroyltriglutamate--homocysteine methyltransferase: L6E24_00975.

Reaction sequence 37 (genes listed for only part of it)
1) L-Glutamate <=> L-Glutamyl-tRNA(Glu). tRNA(Glu) + L-Glutamate + ATP <=> L-Glutamyl-tRNA(Glu) + Diphosphate + AMP (R05578, EC 6.1.1.17). Catalysed by glutamyl-tRNA synthetase: L6E24_04770.
2) L-Glutamyl-tRNA(Glu) <=> (S)-4-Amino-5-oxopentanoate. L-Glutamyl-tRNA(Glu) + NADPH + H+ <=> (S)-4-Amino-5-oxopentanoate + tRNA(Glu) + NADP+ (R04109, EC 1.2.1.70). Catalysed by glutamyl-tRNA reductase: hemA (L6E24_14205).
3) (S)-4-Amino-5-oxopentanoate <=> 5-Aminolevulinate. 5-Aminolevulinate <=> (S)-4-Amino-5-oxopentanoate (R02272, EC 5.4.3.8). Catalysed by glutamate-1-semialdehyde 2,1-aminomutase: hemL (L6E24_14195).
4) 5-Aminolevulinate <=> Porphobilinogen. 2 5-Aminolevulinate <=> Porphobilinogen + 2 H2O (R00036, EC 4.2.1.24). Catalysed by porphobilinogen synthase: hemB (L6E24_14200).
5) Porphobilinogen <=> Hydroxymethylbilane. 4 Porphobilinogen + H2O <=> Hydroxymethylbilane + 4 Ammonia (R00084, EC 2.5.1.61). Catalysed by hydroxymethylbilane synthase: hemC (L6E24_14190).
6) Hydroxymethylbilane <=> Uroporphyrinogen III. Reaction R03165. No gene is listed for this step.
7) Uroporphyrinogen III <=> Coproporphyrinogen III. Reaction R03197. No gene is listed for this step.
8) Coproporphyrinogen III <=> Protoporphyrinogen IX. Reaction R03220 or R06895. No gene is listed for this step.
9) Protoporphyrinogen IX <=> Protoporphyrin. Reaction R03222 or R09489 or R12605. No gene is listed for this step.
10) Protoporphyrin <=> Heme. Reaction R00310. No gene is listed for this step.

Reaction sequence 38 (genes listed for only part of it)
1) UDP <=> dUDP. Reaction R02018 (L6E24_04090), as in step 7 of reaction sequence 29.
2) dUDP <=> dUTP. Reaction R02331 (ndk), as in step 8 of reaction sequence 29.
3) dUTP <=> dUMP. Reaction R02100. No gene is listed for this step.
4) dUMP <=> dTMP. dUMP + 5,10-Methylenetetrahydrofolate <=> Dihydrofolate + dTMP (R02101, EC 2.1.1.45). Catalysed by thymidylate synthase: L6E24_06135.
5) dTMP <=> dTDP. ATP + dTMP <=> ADP + dTDP (R02094, EC 2.7.4.9). Catalysed by dTMP kinase: tmk (L6E24_10035).
6) dTDP <=> dTTP. ATP + dTDP <=> ADP + dTTP (R02093, EC 2.7.4.6). Catalysed by nucleoside-diphosphate kinase: ndk.

Reaction sequence 39 (genes listed for only part of it)
1) GTP <=> 2,5-Diamino-6-(5-phospho-D-ribosylamino)pyrimidin-4(3H)-one. Reaction R00425. No gene is listed for this step.
2) 2,5-Diamino-6-(5-phospho-D-ribosylamino)pyrimidin-4(3H)-one => 2,5-Diamino-6-(5-phospho-D-ribitylamino)pyrimidin-4(3H)-one. 2,5-Diamino-6-(5-phospho-D-ribosylamino)pyrimidin-4(3H)-one + NADH + H+ <=> 2,5-Diamino-6-(5-phospho-D-ribitylamino)pyrimidin-4(3H)-one + NAD+ (R09375, EC 1.1.1.302). Catalysed by 2,5-diamino-6-(ribosylamino)-4(3H)-pyrimidinone 5'-phosphate reductase: L6E24_01355, L6E24_10935. Alternatively: 2,5-Diamino-6-(5-phospho-D-ribosylamino)pyrimidin-4(3H)-one + NADPH + H+ <=> 2,5-Diamino-6-(5-phospho-D-ribitylamino)pyrimidin-4(3H)-one + NADP+ (R09376, EC 1.1.1.302). Catalysed by 2,5-diamino-6-(ribosylamino)-4(3H)-pyrimidinone 5'-phosphate reductase: L6E24_01355, L6E24_10935.
3) 2,5-Diamino-6-(5-phospho-D-ribitylamino)pyrimidin-4(3H)-one <=> 5-Amino-6-(5'-phospho-D-ribitylamino)uracil. Reaction R09377. No gene is listed for this step.
4) 5-Amino-6-(5'-phospho-D-ribitylamino)uracil <=> 5-Amino-6-(1-D-ribitylamino)uracil. Reaction R07280. No gene is listed for this step.
5) New starting compound: D-Ribulose 5-phosphate <=> L-3,4-Dihydroxybutan-2-one 4-phosphate. D-Ribulose 5-phosphate <=> L-3,4-Dihydroxybutan-2-one 4-phosphate + Formate (R07281, EC 4.1.99.12). Catalysed by 3,4-dihydroxy 2-butanone 4-phosphate synthase: ribB (L6E24_05795).
6) 5-Amino-6-(1-D-ribitylamino)uracil + L-3,4-Dihydroxybutan-2-one 4-phosphate <=> 6,7-Dimethyl-8-(D-ribityl)lumazine. 5-Amino-6-(1-D-ribitylamino)uracil + L-3,4-Dihydroxybutan-2-one 4-phosphate <=> 6,7-Dimethyl-8-(D-ribityl)lumazine + 2 H2O + Orthophosphate (R04457, EC 2.5.1.78). Catalysed by 6,7-dimethyl-8-ribityllumazine synthase: ribH (L6E24_06605).
7) 6,7-Dimethyl-8-(D-ribityl)lumazine <=> Riboflavin. 2 6,7-Dimethyl-8-(D-ribityl)lumazine <=> Riboflavin + 5-Amino-6-(1-D-ribitylamino)uracil (R00066, EC 2.5.1.9). Catalysed by riboflavin synthase: ribC (L6E24_06600).
8) Riboflavin <=> FMN. Reaction R00549. No gene is listed for this step.
9) FMN <=> FAD. ATP + FMN <=> Diphosphate + FAD (R00161, EC 2.7.7.2). Catalysed by FAD synthetase: L6E24_05815.

Reaction sequence 40 (genes listed for only part of it)
1) IMP <=> Xanthosine 5'-phosphate. IMP + NAD+ + H2O <=> Xanthosine 5'-phosphate + NADH + H+ (R01130, EC 1.1.1.205). Catalysed by IMP dehydrogenase: guaB (L6E24_10050).
2) Xanthosine 5'-phosphate <=> GMP. ATP + Xanthosine 5'-phosphate + Ammonia <=> AMP + Diphosphate + GMP (R01230, EC 6.3.5.2). Catalysed by GMP synthase (glutamine-hydrolysing): L6E24_05180, guaA (L6E24_09700). Alternatively: ATP + Xanthosine 5'-phosphate + L-Glutamine + H2O <=> AMP + Diphosphate + GMP + L-Glutamate (R01231, EC 6.3.5.2). Catalysed by GMP synthase (glutamine-hydrolysing): L6E24_05180, guaA.
3) GMP <=> GDP. Reaction R00332. No gene is listed for this step.
4) GDP <=> GTP. ATP + GDP <=> ADP + GTP (R00330, EC 2.7.4.6). Catalysed by nucleoside-diphosphate kinase: ndk.

Reaction sequence 41 (genes listed for only part of it)
1) L-Glutamate <=> 4-Aminobutanoate. L-Glutamate <=> 4-Aminobutanoate + CO2 (R00261, EC 4.1.1.15). Catalysed by glutamate decarboxylase: L6E24_08490.
2) 4-Aminobutanoate <=> Succinate semialdehyde. Reaction R01648 or R10178. No gene is listed for this step.
3) Succinate semialdehyde <=> Succinate. Succinate semialdehyde + NAD+ + H2O <=> Succinate + NADH + H+ (R00713, EC 1.2.1.16). Catalysed by succinate-semialdehyde dehydrogenase / glutarate-semialdehyde dehydrogenase: L6E24_09160. Alternatively: Succinate semialdehyde + NADP+ + H2O <=> Succinate + NADPH + H+ (R00714, EC 1.2.1.16, 1.2.1.79). Catalysed by succinate-semialdehyde dehydrogenase / glutarate-semialdehyde dehydrogenase: L6E24_09160.

Reaction sequence 42 (genes listed for only part of it)
1) L-Methionine <=> S-Adenosyl-L-methionine. Orthophosphate + Diphosphate + S-Adenosyl-L-methionine <=> ATP + L-Methionine + H2O (R00177, EC 2.5.1.6). Catalysed by S-adenosylmethionine synthetase: L6E24_10400.
2) S-Adenosyl-L-methionine <=> S-Adenosyl-L-homocysteine. S-Adenosyl-L-methionine + DNA cytosine <=> S-Adenosyl-L-homocysteine + 5-Methylcytosine in DNA (R04858, EC 2.1.1.37). Catalysed by DNA (cytosine-5)-methyltransferase 1: L6E24_03415.
3) S-Adenosyl-L-homocysteine <=> L-Homocysteine. S-Adenosyl-L-homocysteine + H2O <=> Adenosine + L-Homocysteine (R00192, EC 3.13.2.1). Catalysed by adenosylhomocysteinase: L6E24_09085.
4) L-Serine + L-Homocysteine <=> L-Cystathionine. Reaction R01290. No gene is listed for this step.

Reaction sequence 43 (genes listed for only part of it)
1) D-Ribulose 5-phosphate <=> D-Arabinose 5-phosphate. D-Arabinose 5-phosphate <=> D-Ribulose 5-phosphate (R01530, EC 5.3.1.13). Catalysed by arabinose-5-phosphate isomerase: L6E24_13095.
2) D-Arabinose 5-phosphate <=> 3-Deoxy-D-manno-octulosonate 8-phosphate. 3-Deoxy-D-manno-octulosonate 8-phosphate + Orthophosphate <=> Phosphoenolpyruvate + D-Arabinose 5-phosphate + H2O (R03254, EC 2.5.1.55). Catalysed by 2-dehydro-3-deoxyphosphooctonate aldolase (KDO 8-P synthase): kdsA (L6E24_13080).
3) 3-Deoxy-D-manno-octulosonate 8-phosphate <=> 3-Deoxy-D-manno-octulosonate. Reaction R03350. No gene is listed for this step.
4) 3-Deoxy-D-manno-octulosonate <=> CMP-3-deoxy-D-manno-octulosonate. CTP + 3-Deoxy-D-manno-octulosonate <=> Diphosphate + CMP-3-deoxy-D-manno-octulosonate (R03351, EC 2.7.7.38). Catalysed by 3-deoxy-manno-octulosonate cytidylyltransferase (CMP-KDO synthetase): kdsB (L6E24_13090).

Reaction sequence 44 (genes listed for only part of it)
1) Tetrahydrofolate <=> 5,10-Methylenetetrahydrofolate. 5,10-Methylenetetrahydrofolate + Glycine + H2O <=> Tetrahydrofolate + L-Serine (R00945, EC 2.1.2.1). Catalysed by glycine hydroxymethyltransferase: L6E24_04995.
2) 5,10-Methylenetetrahydrofolate <=> 5,10-Methenyltetrahydrofolate. 5,10-Methylenetetrahydrofolate + NADP+ <=> 5,10-Methenyltetrahydrofolate + NADPH (R01220, EC 1.5.1.5). Catalysed by methylenetetrahydrofolate dehydrogenase (NADP+) / methenyltetrahydrofolate cyclohydrolase: folD (L6E24_05000).
3) 5,10-Methenyltetrahydrofolate <=> 10-Formyltetrahydrofolate. 5,10-Methenyltetrahydrofolate + H2O <=> 10-Formyltetrahydrofolate + H+ (R01655, EC 3.5.4.9). Catalysed by methylenetetrahydrofolate dehydrogenase (NADP+) / methenyltetrahydrofolate cyclohydrolase: folD.
4) 10-Formyltetrahydrofolate <=> Tetrahydrofolate. Reaction R00943. No gene is listed for this step.

Reaction sequence 45 (genes listed for only part of it)
1) D-Glucose 1-phosphate <=> dTDP-glucose. dTTP + D-Glucose 1-phosphate <=> Diphosphate + dTDP-glucose (R02328, EC 2.7.7.24). Catalysed by glucose-1-phosphate thymidylyltransferase: L6E24_05395; UDP-N-acetylglucosamine diphosphorylase / glucose-1-phosphate thymidylyltransferase / UDP-N-acetylgalactosamine diphosphorylase / glucosamine-1-phosphate N-acetyltransferase / galactosamine-1-phosphate N-acetyltransferase: L6E24_05400.
2) dTDP-glucose <=> dTDP-4-oxo-6-deoxy-D-glucose. Reaction R06513. No gene is listed for this step.
3) dTDP-4-oxo-6-deoxy-D-glucose <=> dTDP-4-dehydro-beta-L-rhamnose (R06514, EC 5.1.3.13). Catalysed by dTDP-4-dehydrorhamnose 3,5-epimerase: L6E24_09820.
4) dTDP-4-dehydro-beta-L-rhamnose <=> dTDP-L-rhamnose. dTDP-L-rhamnose + NADP+ <=> dTDP-4-dehydro-beta-L-rhamnose + NADPH + H+ (R02777, EC 1.1.1.133). Catalysed by dTDP-4-dehydrorhamnose reductase: L6E24_12870.

Reaction sequence 46 (genes listed for only part of it)
1) Sirohydrochlorin <=> Nickel-sirohydrochlorin. Sirohydrochlorin + Nickel(2+) <=> Nickel-sirohydrochlorin + 2 H+ (R11626, EC 4.99.1.11). Catalysed by sirohydrochlorin cobalto/nickelchelatase: cfbA.
2) Nickel-sirohydrochlorin <=> Nickel-sirohydrochlorin a,c-diamide. Nickel-sirohydrochlorin + 2 ATP + 2 L-Glutamine + 2 H2O <=> Nickel-sirohydrochlorin a,c-diamide + 2 ADP + 2 L-Glutamate + 2 Orthophosphate (R11627, EC 6.3.5.12). Catalysed by Ni-sirohydrochlorin a,c-diamide synthase: cfbB (L6E24_12090).
3) Nickel-sirohydrochlorin a,c-diamide <=> 15,17(3)-Seco-F430-17(3)-acid. ATP + Nickel-sirohydrochlorin a,c-diamide + 3 Reduced acceptor + H2O <=> ADP + Orthophosphate + 15,17(3)-Seco-F430-17(3)-acid + 3 Acceptor (R11628, EC 6.3.3.7). Catalysed by Ni-sirohydrochlorin a,c-diamide reductive cyclase subunit CfbD: cfbD (L6E24_12095).
4) 15,17(3)-Seco-F430-17(3)-acid <=> Coenzyme F430. Reaction R11629. No gene is listed for this step.

Reaction sequence 47 (genes listed for only part of it)
1) D-Fructose 6-phosphate <=> D-Glucosamine 6-phosphate. Reaction R00768 (glmS), as in step 1 of reaction sequence 15.
2) D-Glucosamine 6-phosphate <=> D-Galactosamine 6-phosphate. Reaction R12220. No gene is listed for this step.
3) D-Galactosamine 6-phosphate <=> alpha-D-Galactosamine 1-phosphate. Reaction R12221. No gene is listed for this step.
4) alpha-D-Galactosamine 1-phosphate <=> N-Acetyl-alpha-D-galactosamine 1-phosphate. Acetyl-CoA + alpha-D-Galactosamine 1-phosphate <=> CoA + N-Acetyl-alpha-D-galactosamine 1-phosphate (R12242, EC 2.3.1.276). Catalysed by UDP-N-acetylglucosamine diphosphorylase / glucose-1-phosphate thymidylyltransferase / UDP-N-acetylgalactosamine diphosphorylase / glucosamine-1-phosphate N-acetyltransferase / galactosamine-1-phosphate N-acetyltransferase: L6E24_05400.
5) N-Acetyl-alpha-D-galactosamine 1-phosphate <=> UDP-N-acetyl-D-galactosamine. UTP + N-Acetyl-alpha-D-galactosamine 1-phosphate <=> Diphosphate + UDP-N-acetyl-D-galactosamine (R10183, EC 2.7.7.83). Catalysed by UDP-N-acetylglucosamine diphosphorylase / glucose-1-phosphate thymidylyltransferase / UDP-N-acetylgalactosamine diphosphorylase / glucosamine-1-phosphate N-acetyltransferase / galactosamine-1-phosphate N-acetyltransferase: L6E24_05400.

Reaction sequence 48 (genes listed for only part of it)
1) L-Arginine <=> Agmatine. L-Arginine <=> Agmatine + CO2 (R00566, EC 4.1.1.19). Catalysed by arginine decarboxylase: L6E24_01385.
2) Agmatine <=> Putrescine. Agmatine + H2O <=> Putrescine + Urea (R01157, EC 3.5.3.11). Catalysed by agmatinase: speB (L6E24_13895).
3) New starting compound: S-Adenosyl-L-methionine <=> S-Adenosylmethioninamine. Reaction R00178. No gene is listed for this step.
4) S-Adenosylmethioninamine + Putrescine <=> Spermidine. Reaction R01920. No gene is listed for this step.

Reaction sequence 49 (genes listed for only part of it)
1) alpha-D-Glucose <=> alpha-D-Glucose 6-phosphate. Reaction R01786 or R02189. No gene is listed for this step.
2) alpha-D-Glucose 6-phosphate <=> D-Glucose 1-phosphate. D-Glucose 1-phosphate <=> alpha-D-Glucose 6-phosphate (R00959, EC 5.4.2.2). Catalysed by phosphomannomutase / phosphoglucomutase: glmM.
3) D-Glucose 1-phosphate <=> UDP-glucose. UTP + D-Glucose 1-phosphate <=> Diphosphate + UDP-glucose (R00289, EC 2.7.7.9). Catalysed by UTP--glucose-1-phosphate uridylyltransferase: galU (L6E24_05380).

Reaction sequence 50 (genes listed for only part of it)
1) UDP-N,N'-diacetylbacillosamine <=> 2,4-Diacetamido-2,4,6-trideoxy-D-mannopyranose. UDP-N,N'-diacetylbacillosamine + H2O <=> UDP + 2,4-Diacetamido-2,4,6-trideoxy-D-mannopyranose (R10187, EC 3.2.1.184). Catalysed by GDP/UDP-N,N'-diacetylbacillosamine 2-epimerase (hydrolysing): neuC (L6E24_13045).
2) 2,4-Diacetamido-2,4,6-trideoxy-D-mannopyranose <=> N,N'-Diacetyllegionaminate. 2,4-Diacetamido-2,4,6-trideoxy-D-mannopyranose + Phosphoenolpyruvate + H2O <=> N,N'-Diacetyllegionaminate + Orthophosphate (R10304, EC 2.5.1.101). Catalysed by N,N'-diacetyllegionaminate synthase: neuB (L6E24_13055).
3) N,N'-Diacetyllegionaminate <=> CMP-N,N'-diacetyllegionaminate. Reaction R10182. No gene is listed for this step.

Further reactions
* 3-Oxohexanoyl-CoA <=> Butanoyl-CoA + Acetyl-CoA. Acetyl-CoA + Butanoyl-CoA <=> CoA + 3-Oxohexanoyl-CoA (R01177, EC 2.3.1.9). Catalysed by acetyl-CoA C-acetyltransferase: L6E24_05775.
* 2-Oxoglutarate <=> L-Glutamate. L-Glutamate + NADP+ + H2O <=> 2-Oxoglutarate + Ammonia + NADPH + H+ (R00248, EC 1.4.1.13, 1.4.1.3). Catalysed by glutamate dehydrogenase (NAD(P)+): L6E24_03880; glutamate synthase (NADPH) small chain: gltA (L6E24_10860).
* 7,8-Dihydroneopterin <=> 6-(Hydroxymethyl)-7,8-dihydropterin. 7,8-Dihydroneopterin <=> Glycolaldehyde + 6-(Hydroxymethyl)-7,8-dihydropterin (R03504, EC 4.1.2.25). Catalysed by dihydroneopterin aldolase: L6E24_12205.
* 6-(Hydroxymethyl)-7,8-dihydropterin <=> 6-Hydroxymethyl-7,8-dihydropterin diphosphate. ATP + 6-(Hydroxymethyl)-7,8-dihydropterin <=> AMP + 6-Hydroxymethyl-7,8-dihydropterin diphosphate (R03503, EC 2.7.6.3). Catalysed by 2-amino-4-hydroxy-6-hydroxymethyldihydropteridine diphosphokinase: L6E24_04590.
* 6-(Hydroxymethyl)-7,8-dihydropterin <=> Dihydropteroate. 6-(Hydroxymethyl)-7,8-dihydropterin + 4-Aminobenzoate <=> Dihydropteroate + H2O (R03066, EC 2.5.1.15). Catalysed by dihydropteroate synthase: folP (L6E24_05005).
* 6-Hydroxymethyl-7,8-dihydropterin diphosphate <=> Dihydropteroate. 6-Hydroxymethyl-7,8-dihydropterin diphosphate + 4-Aminobenzoate <=> Diphosphate + Dihydropteroate (R03067, EC 2.5.1.15). Catalysed by dihydropteroate synthase: folP.
* S-Methyl-5-thio-D-ribose 1-phosphate <=> S-Methyl-5-thio-D-ribulose 1-phosphate (R04420, EC 5.3.1.23). Catalysed by methylthioribose-1-phosphate isomerase: mtnA (L6E24_11630).
* alpha-D-Glucose 6-phosphate <=> D-Fructose 6-phosphate (R13199, EC 5.3.1.9). Catalysed by glucose-6-phosphate isomerase, archaeal: L6E24_08880.
* 5-Oxopentanoate <=> Glutarate. 5-Oxopentanoate + NAD+ + H2O <=> Glutarate + NADH + H+ (R02401, EC 1.2.1.20). Catalysed by succinate-semialdehyde dehydrogenase / glutarate-semialdehyde dehydrogenase: L6E24_09160.
* L-Lysine <=> D-Lysine (R00460, EC 5.1.1.10). Catalysed by amino-acid racemase: L6E24_03980.
* L-2-Aminoadipate <=> 2-Oxoadipate. L-2-Aminoadipate + 2-Oxoglutarate <=> 2-Oxoadipate + L-Glutamate (R01939, EC 2.6.1.39). Catalysed by 2-aminoadipate transaminase: L6E24_05590.
* alpha-D-Glucose 6-phosphate <=> beta-D-Glucose 6-phosphate (R02739, EC 5.3.1.9). Catalysed by glucose-6-phosphate isomerase, archaeal: L6E24_08880.
* 2-Phosphoglycolate <=> Glycolate. 2-Phosphoglycolate + H2O <=> Glycolate + Orthophosphate (R01334, EC 3.1.3.18). Catalysed by phosphoglycolate phosphatase: L6E24_05075.
* Glyoxylate + L-Glutamate <=> 2-Oxoglutarate + Glycine. Glycine + 2-Oxoglutarate <=> Glyoxylate + L-Glutamate (R00372, EC 2.6.1.-). Catalysed by 2-aminoadipate transaminase: L6E24_05590.
* Glyoxylate <=> Glycine. L-Alanine + Glyoxylate <=> Pyruvate + Glycine (R00369, EC 2.6.1.-). Catalysed by 2-aminoadipate transaminase: L6E24_05590.
* 4-Hydroxy-3-polyprenylbenzoate <=> 2-Polyprenylphenol. 2-Polyprenylphenol + CO2 <=> 4-Hydroxy-3-polyprenylbenzoate (R04985, EC 4.1.1.98). Catalysed by flavin prenyltransferase: L6E24_01015.
* UDP-glucose <=> UDP-glucuronate. UDP-glucose + H2O + 2 NAD+ <=> UDP-glucuronate + 2 NADH + 2 H+ (R00286, EC 1.1.1.22). Catalysed by UDPglucose 6-dehydrogenase: L6E24_05385.
* N-Succinyl-2-L-amino-6-oxoheptanedioate <=> N-Succinyl-LL-2,6-diaminoheptanedioate. N-Succinyl-LL-2,6-diaminoheptanedioate + 2-Oxoglutarate <=> N-Succinyl-2-L-amino-6-oxoheptanedioate + L-Glutamate (R04475, EC 2.6.1.17). Catalysed by acetylornithine/N-succinyldiaminopimelate aminotransferase: L6E24_09705.
* Cob(II)yrinate a,c diamide <=> Adenosyl cobyrinate a,c diamide. 2 ATP + 2 Cob(II)yrinate a,c diamide + [Reduced NADPH---hemoprotein reductase] <=> 2 Triphosphate + 2 Adenosyl cobyrinate a,c diamide + [Oxidized NADPH---hemoprotein reductase] (R12184, EC 2.5.1.17). Catalysed by cob(I)alamin adenosyltransferase: L6E24_03875.
* Adenosyl cobyrinate a,c diamide <=> Adenosyl cobyrinate hexaamide. Adenosyl cobyrinate a,c diamide + 4 L-Glutamine + 4 ATP + 4 H2O <=> Adenosyl cobyrinate hexaamide + 4 L-Glutamate + 4 Orthophosphate + 4 ADP (R05225, EC 6.3.5.10). Catalysed by adenosylcobyric acid synthase: L6E24_01255.
* Adenosyl cobinamide phosphate <=> Adenosine-GDP-cobinamide. Adenosyl cobinamide phosphate + GTP <=> Adenosine-GDP-cobinamide + Diphosphate (R05222, EC 2.7.7.62). Catalysed by adenosylcobinamide-phosphate guanylyltransferase: L6E24_13595.
* Phenylacetic acid <=> Phenylacetyl-CoA. ATP + Phenylacetic acid + CoA <=> AMP + Diphosphate + Phenylacetyl-CoA (R02539, EC 6.2.1.30). Catalysed by phenylacetate-CoA ligase: L6E24_06195, L6E24_06200.
* L-Leucine <=> 4-Methyl-2-oxopentanoate. L-Leucine + 2-Oxoglutarate <=> 4-Methyl-2-oxopentanoate + L-Glutamate (R01090, EC 2.6.1.42). Catalysed by branched-chain amino acid aminotransferase: ilvE.
* Oxaloacetate <=> L-Aspartate. L-Aspartate + 2-Oxoglutarate <=> Oxaloacetate + L-Glutamate (R00355, EC 2.6.1.1). Catalysed by aspartate aminotransferase: L6E24_06610, L6E24_12565.
* Indoleglycerol phosphate <=> Indole. Indoleglycerol phosphate <=> Indole + D-Glyceraldehyde 3-phosphate (R02340, EC 4.2.1.20). Catalysed by tryptophan synthase beta chain: trpB (L6E24_00150); tryptophan synthase beta chain: L6E24_06675.
* Nitrogen <=> Ammonia. 16 ATP + Nitrogen + 8 Reduced ferredoxin + 8 H+ + 16 H2O <=> 16 Orthophosphate + 16 ADP + 8 Oxidized ferredoxin + 2 Ammonia + Hydrogen (R05185, EC 1.18.6.1). Catalysed by nitrogenase iron protein NifH: cfbC (L6E24_09740).
* 6-Carboxy-5,6,7,8-tetrahydropterin <=> 7-Carboxy-7-carbaguanine. 6-Carboxy-5,6,7,8-tetrahydropterin <=> 7-Carboxy-7-carbaguanine + Ammonia (R10002, EC 4.3.99.3). Catalysed by 7-carboxy-7-deazaguanine synthase: L6E24_05520.
* 7-Carboxy-7-carbaguanine <=> 7-Cyano-7-carbaguanine. 2 ATP + Ammonia + 7-Carboxy-7-carbaguanine <=> 2 AMP + 2 Diphosphate + 7-Cyano-7-carbaguanine (R09978, EC 6.3.4.20). Catalysed by 7-cyano-7-deazaguanine synthase: queC (L6E24_05515).
* 5-O-(1-Carboxyvinyl)-3-phosphoshikimate <=> Chorismate. 5-O-(1-Carboxyvinyl)-3-phosphoshikimate <=> Chorismate + Orthophosphate (R01714, EC 4.2.3.5). Catalysed by chorismate synthase: L6E24_08095.
* Acetate <=> Acetyl-CoA. ATP + Acetate + CoA <=> AMP + Diphosphate + Acetyl-CoA (R00235, EC 6.2.1.1). Catalysed by acetyl-CoA synthetase: acs (L6E24_00405), acs (L6E24_08740), L6E24_12240, L6E24_12250.
* CO2 <=> CO. CO + H2O + 2 Oxidized ferredoxin <=> CO2 + 2 Reduced ferredoxin + 2 H+ (R07157, EC 1.2.7.4). Catalysed by anaerobic carbon-monoxide dehydrogenase catalytic subunit: cooS (L6E24_05895).
* IMP <=> Inosine. IMP + H2O <=> Inosine + Orthophosphate (R01126, EC 3.1.3.5). Catalysed by 5'/3'-nucleotidase: surE (L6E24_11800).
* AMP <=> Adenosine. AMP + H2O <=> Adenosine + Orthophosphate (R00183, EC 3.1.3.5). Catalysed by 5'/3'-nucleotidase: surE.
* N-Acetyl-D-mannosamine 6-phosphate <=> N-Acetylneuraminate 9-phosphate. N-Acetylneuraminate 9-phosphate + Orthophosphate <=> N-Acetyl-D-mannosamine 6-phosphate + Phosphoenolpyruvate + H2O (R04435, EC 2.5.1.56). Catalysed by N-acetylneuraminate synthase: L6E24_09880.
* D-Glyceraldehyde 3-phosphate <=> (5-Formylfuran-3-yl)methyl phosphate. (5-Formylfuran-3-yl)methyl phosphate + Orthophosphate + 2 H2O <=> 2 D-Glyceraldehyde 3-phosphate (R10935, EC 4.2.3.153). Catalysed by (5-formylfuran-3-yl)methyl phosphate synthase: L6E24_10045.
* L-Tyrosine <=> Tyramine. L-Tyrosine <=> Tyramine + CO2 (R00736, EC 4.1.1.25). Catalysed by tyrosine decarboxylase / aspartate 1-decarboxylase: mfnA (L6E24_06470).
* Ammonia <=> L-Glutamine. ATP + L-Glutamate + Ammonia <=> ADP + Orthophosphate + L-Glutamine (R00253, EC 6.3.1.2). Catalysed by glutamine synthetase: L6E24_00105, L6E24_13850.
* Chorismate <=> Anthranilate. Chorismate + Ammonia <=> Anthranilate + Pyruvate + H2O (R00985, EC 4.1.3.27). Catalysed by anthranilate synthase component I: L6E24_00175; anthranilate synthase component II: L6E24_00170.
* Chorismate <=> Anthranilate. Chorismate + L-Glutamine <=> Anthranilate + Pyruvate + L-Glutamate (R00986, EC 4.1.3.27). Catalysed by anthranilate synthase component I: L6E24_00175; anthranilate synthase component II: L6E24_00170.
* Anthranilate <=> N-(5-Phospho-D-ribosyl)anthranilate. N-(5-Phospho-D-ribosyl)anthranilate + Diphosphate <=> Anthranilate + 5-Phospho-alpha-D-ribose 1-diphosphate (R01073, EC 2.4.2.18). Catalysed by anthranilate phosphoribosyltransferase: trpD (L6E24_00165).
* Indoleglycerol phosphate <=> L-Tryptophan. L-Serine + Indoleglycerol phosphate <=> L-Tryptophan + D-Glyceraldehyde 3-phosphate + H2O (R02722, EC 4.2.1.20). Catalysed by tryptophan synthase beta chain: trpB; tryptophan synthase beta chain: L6E24_06675.
* (2R)-3-Sulfolactate <=> 3-Sulfopyruvate. (2R)-3-Sulfolactate + NAD+ <=> 3-Sulfopyruvate + NADH + H+ (R07136, EC 1.1.1.37). Catalysed by malate dehydrogenase: L6E24_07250.
* 3-Sulfopyruvate <=> Sulfoacetaldehyde. 3-Sulfopyruvate <=> Sulfoacetaldehyde + CO2 (R05774, EC 4.1.1.79). Catalysed by sulfopyruvate decarboxylase: comD (L6E24_14285).
* Sulfoacetaldehyde <=> Coenzyme M. [Protein]-S-sulfanyl-L-cysteine + Sulfoacetaldehyde + 4 Reduced ferredoxin + 4 H+ <=> [Protein]-L-cysteine + Coenzyme M + 4 Oxidized ferredoxin (R09153, EC 2.8.1.17). Catalysed by sulfoacetaldehyde sulfurtransferase: L6E24_14275.
* L-Tyrosine <=> 3-(4-Hydroxyphenyl)pyruvate. L-Tyrosine + 2-Oxoglutarate <=> 3-(4-Hydroxyphenyl)pyruvate + L-Glutamate (R00734, EC 2.6.1.1). Catalysed by aspartate aminotransferase: L6E24_06610, L6E24_12565.
* L-Aspartate <=> beta-Alanine. L-Aspartate <=> beta-Alanine + CO2 (R00489, EC 4.1.1.11, 4.1.1.15). Catalysed by glutamate decarboxylase: L6E24_08490; tyrosine decarboxylase / aspartate 1-decarboxylase: mfnA.
* O-Phospho-L-homoserine <=> L-Threonine. O-Phospho-L-homoserine + H2O <=> L-Threonine + Orthophosphate (R01466, EC 4.2.3.1). Catalysed by threonine synthase: thrC (L6E24_08195).
* D-Glucose 1-phosphate <=> CDP-glucose. CTP + D-Glucose 1-phosphate <=> Diphosphate + CDP-glucose (R00956, EC 2.7.7.33). Catalysed by glucose-1-phosphate cytidylyltransferase: L6E24_09810.
* 1D-myo-Inositol 3-phosphate <=> myo-Inositol. 1D-myo-Inositol 3-phosphate + H2O <=> myo-Inositol + Orthophosphate (R01187, EC 3.1.3.25). Catalysed by myo-inositol-1(or 4)-monophosphatase: L6E24_13905.
* 3'-Phosphoadenylyl sulfate <=> Sulfite. Thioredoxin + 3'-Phosphoadenylyl sulfate <=> Thioredoxin disulfide + Sulfite + Adenosine 3',5'-bisphosphate (R02021, EC 1.8.4.8). Catalysed by phosphoadenosine phosphosulfate reductase: L6E24_02875.

This pathway is Metabolic pathways - Methanoplanus endosymbiosus.
KEGG pathway mend01100
